One subsystem of GCF_002393265.1 (allons42/eBiota), a genome-scale metabolic model of an organism or community that the file does not name: 19 reactions and 10 genes.
The model file names no subsystems; reactions are grouped by the subsystem or pathway that their identifiers have in BiGG, VMH, KEGG or MetaCyc, so a group may be only a fragment of its pathway.

1. Homoserine O trans acetylase, EC 2.3.1.31
   Acetyl-CoA + L-Homoserine <-> CoA + O Acetyl L homoserine  (cytosol)
   Genes: WP_096742584.1

2. O acetylhomoserine  thiol  lyase, EC 2.5.1.49
   Hydrogen sulfide + O Acetyl L homoserine -> Acetate + H+ + L-Homocysteine  (cytosol)
   Genes: WP_081118613.1 or WP_096742584.1

3. Adenosylhomocysteinase, EC 3.3.1.1
   S-Adenosyl-L-homocysteine + H2O <-> Adenosine + L-Homocysteine  (cytosol)

4. Metb1, EC 2.5.1.48
   L-Cysteine + O Acetyl L homoserine -> Acetate + L-Cystathionine + H+  (cytosol)
   Genes: WP_081118613.1

5. Cystathionine b-lyase, EC 4.4.1.8
   L-Cystathionine + H2O -> L-Homocysteine + Ammonium + Pyruvate  (cytosol)
   Genes: WP_096741419.1 or WP_096742584.1

6. Homoserine O-succinyltransferase, EC 2.3.1.46
   L-Homoserine + Succinyl-CoA -> CoA + O-Succinyl-L-homoserine  (cytosol)
   Genes: WP_010747802.1

7. O-succinylhomoserine lyase (L-cysteine), EC 2.5.1.48
   L-Cysteine + O-Succinyl-L-homoserine -> L-Cystathionine + H+ + Succinate  (cytosol)
   Genes: WP_081118613.1 or WP_096742584.1

8. O succinylhomoserine lyase  H2S, EC 2.5.1.-, 2.5.1.48
   Hydrogen sulfide + O-Succinyl-L-homoserine -> L-Homocysteine + Succinate  (cytosol)
   Genes: WP_096741418.1

9. O-succinylhomoserine lyase (H2S), EC 2.5.1.48
   Hydrogen sulfide + O-Succinyl-L-homoserine -> H+ + L-Homocysteine + Succinate  (cytosol)
   Genes: WP_081118613.1 or WP_096742584.1

10. O succinylhomoserine lyase  elimination   reversible, EC 4.2.99.9
   H2O + O-Succinyl-L-homoserine -> 2-Oxobutanoate + H+ + Ammonium + Succinate  (cytosol)
   Genes: WP_081118613.1 or WP_096741418.1

11. S-adenosylhomocysteine nucleosidase, EC 3.2.2.9
   S-Adenosyl-L-homocysteine + H2O -> Adenine + S-Ribosyl-L-homocysteine  (cytosol)
   Genes: WP_096741814.1

12. S-ribosylhomocysteine cleavage enzyme, EC 4.4.1.21
   S-Ribosyl-L-homocysteine -> 4,5-dihydroxy-2,3-pentanedione + L-Homocysteine  (cytosol)
   Genes: WP_008382180.1

13. 4,5-dihydroxy-2,3-pentanedione cyclization (spontaneous)
   4,5-dihydroxy-2,3-pentanedione -> H2O + 4-hydroxy-5-methyl-3(2H)-furanone  (cytosol)
   Genes: none (spontaneous)

14. Cytosine 5 methyltransferase, EC 2.1.1.37
   S-Adenosyl-L-methionine + Cytosine <-> S-Adenosyl-L-homocysteine + H+ + 5-Methylcytosine  (cytosol)

15. Methionine adenosyltransferase, EC 2.5.1.6
   ATP + H2O + L-Methionine -> S-Adenosyl-L-methionine + Phosphate + Diphosphate  (cytosol)
   Genes: WP_005233362.1

16. Methionine oxidation (spontaneous)
   Hydrogen peroxide + L-Methionine -> H2O + L-Methionine Sulfoxide  (cytosol)
   Genes: none (spontaneous)

17. L-methionine-S-oxide reductase, EC 1.8.4.14
   L-Methionine Sulfoxide + Reduced thioredoxin -> H2O + L-Methionine + Oxidized thioredoxin  (cytosol)
   Genes: WP_005228645.1 or WP_008376288.1

18. Methionine oxidation 2 (spontaneous)
   Hydrogen peroxide + L-Methionine -> H2O + L-methionine-R-sulfoxide  (cytosol)
   Genes: none (spontaneous)

19. L-methionine-R-sulfoxide reductase, EC 1.8.4.14
   L-methionine-R-sulfoxide + Reduced thioredoxin -> H2O + L-Methionine + Oxidized thioredoxin  (cytosol)
   Genes: WP_005228645.1 or WP_008376288.1

Subsystem: Methionine Metabolism